SRR9222281.asm1 (Gibbons-Lab/2021_microbiome_course_data): Aromatic Compounds Degradation, B Ketoadipate pathway
Organism: an organism or community that the file does not name
7 reactions and 8 genes.
The model file names no subsystems; reactions are grouped by the subsystem or pathway that their identifiers have in BiGG, VMH, KEGG or MetaCyc, so a group may be only a fragment of its pathway.

- Benzoate + H+ + Nicotinamide adenine dinucleotide - reduced + O2 => Cis-1,2-Dihydroxycyclohexa-3,5-diene-1-carboxylate + Nicotinamide adenine dinucleotide in the cytosol. Benzoate 1,2-dioxygenase (EC 1.14.12.10), encoded by k141_1527_8 and k141_9_91. Rhea 12633, 12634; KEGG R05621; MetaNetX MNXR96359.
- Cis-1,2-Dihydroxycyclohexa-3,5-diene-1-carboxylate + Nicotinamide adenine dinucleotide => Catechol + CO2 + Nicotinamide adenine dinucleotide - reduced in the cytosol. 1,2-dihydrodihydroxybenzoate dehydrogenase (EC 1.3.1.25), encoded by k141_1483_298 or k141_2025_73. Rhea 11560, 11561; KEGG R00813; MetaNetX MNXR96366.
- 3-Dehydroshikimate => 3,4-Dihydroxybenzoate + H2O in the cytosol. Dehydroshikimate dehydratase (EC 4.2.1.118), encoded by k141_104_2. Rhea 24848, 24849; KEGG R01627; MetaNetX MNXR97453.
- 3,4-Dihydroxybenzoate + O2 => Cis,cis-Butadiene-1,2,4-tricarboxylate + 2 H+ in the cytosol. Protocatechuate 3 4 dioxygenase (EC 1.13.11.3), no gene assigned. Rhea 10084, 10085; KEGG R01631; MetaNetX MNXR102399.
- Cis,cis-Butadiene-1,2,4-tricarboxylate + H+ => 4-Carboxymuconolactone in the cytosol. 3 carboxy cis cis muconate cycloisomerase (EC 5.5.1.2), encoded by k141_236_8. Rhea 23656, 23657; KEGG R03307; MetaNetX MNXR101765.
- 5-Oxo-4,5-dihydrofuran-2-acetate + H2O => 3-Oxoadipate + H+ in the cytosol. 3-oxoadipate enol-lactone hydrolase (EC 3.1.1.24), no gene assigned. Rhea 10184, 10185; KEGG R02991; MetaNetX MNXR102247.
- 3-Oxoadipate + Succinyl-CoA => 3-Oxoadipyl-CoA + Succinate in the cytosol. 3-oxoadipate CoA-transferase (EC 2.8.3.6), encoded by k141_1084_29 and k141_1084_30. Rhea 12048, 12049; KEGG R02990; MetaNetX MNXR94940.